Nitrogen metabolism in an organism or community that the file does not name
Subsystem of SRR9220187.asm1 (Gibbons-Lab/2021_microbiome_course_data), a genome-scale metabolic model of an organism or community that the file does not name. It holds 9 reactions and 7 genes.
The model file names no subsystems; reactions are grouped by the subsystem or pathway that their identifiers have in BiGG, VMH, KEGG or MetaCyc, so a group may be only a fragment of its pathway.

1. Allantoinase (ALLTN), EC 3.5.2.5
   Allantoin + H2O -> Allantoate + H+  (cytosol)
   Genes: k141_95_10

2. Carbamate kinase (CBMKr), EC 2.7.2.2
   ATP + CO2 + Ammonium <-> ADP + Carbamoyl phosphate + 2 H+  (cytosol)
   Genes: k141_23_77

3. Glutamate dehydrogenase (NAD) (GDH1), EC 1.4.1.2, 1.4.1.3, 1.4.1.4
   L-Glutamate + H2O + NAD+ <-> 2-Oxoglutarate + 2 H+ + NADH + Ammonia  (cytosol)
   Genes: k141_136_2

4. Carboxylic acid dissociation (H2CO3D)
   CO2 + H2O <-> Carbonic acid  (cytosol)
   Genes: k141_95_2

5. NADH:flavorubredoxin oxidoreductase (NHFRBO), EC 1.7.1.14
   H+ + NADH + 2 Nitric oxide -> H2O + Nitrous oxide + NAD+  (cytosol)
   Genes: k141_102_33 or k141_157_22

6. Nitrite Reductase (NADPH) (NTRIR2y), EC 1.7.1.4
   5 H+ + 3 NADPH + Nitrite -> 2 H2O + 3 NADP+ + Ammonium  (cytosol)
   Genes: k141_157_22 or k141_65_8

7. Nitrite reductase (NADH) (NTRIRx)
   4 H+ + 3 NADH + Nitrite -> H2O + 3 NAD+ + Ammonium hydroxide  (cytosol)
   Genes: k141_65_8

8. Nitrite reductase (NADPH) (NTRIRy), EC 1.7.1.4
   4 H+ + 3 NADPH + Nitrite -> H2O + 3 NADP+ + Ammonium hydroxide  (cytosol)
   Genes: k141_65_8

9. Ureidoglycolate hydrolase (UGLYCH), EC 3.5.1.116, 3.5.3.19
   H2O + 2 H+ + (-)-Ureidoglycolate -> CO2 + Glyoxylate + 2 Ammonium  (cytosol)